One subsystem of AGORA2 Campylobacter coli 151 9, a genome-scale metabolic model of Campylobacter coli 151 9, version 2.01: 3 reactions and 2 genes.

1. alpha,beta-Dihydroxyethyl-TPP:formaldehyde glycolaldehydetransferase
   alpha,beta-Dihydroxyethyl-ThDP + formaldehyde ⇌ glycerone + H+ + Thiamine diphosphate  (cytosol)
   Genes: WP_002783198.1

2. D-Xylulose-5-phosphate:formaldehyde glycolaldehydetransferase
   formaldehyde + D-xylulose 5-phosphate(2-) ⇌ glycerone + Glyceraldehyde 3-phosphate  (cytosol)
   Genes: WP_002783198.1

3. 5,10-Methylenetetrahydromethanopterin: NADP+ Oxidoreductase
   5,10-Methylenetetrahydromethanopterin + NADP+ ⇌ 5,10-Methenyl-5,6,7,8-tetrahydromethanopterin + NADPH  (cytosol)
   Genes: WP_002837032.1

Subsystem: Methane metabolism